Lactobacillus delbrueckii subsp. jakobsenii ZN7a-9 = DSM 26046 (Tjmoutinho/Lactobacillus), a genome-scale metabolic model of Lactobacillus delbrueckii subsp. jakobsenii: subsystems with one or two reactions
The model file names no subsystems; reactions are grouped by the subsystem or pathway that their identifiers have in BiGG, VMH, KEGG or MetaCyc, so a group may be only a fragment of its pathway.

1. trans-2-Methyl-5-isopropylhexa-2,5-dienal dehydrogenase, EC 1.2.1.-
   H2O + NAD + trans-2-Methyl-5-isopropylhexa-2,5-dienal <=> NADH + 2 H+ + trans-2-Methyl-5-isopropylhexa-2,5-dienoic acid  (cytosol)
   Genes: 1217420_._6_._peg_._1514
2. cis-2-Methyl-5-isopropylhexa-2,5-dienal dehydrogenase, EC 1.2.1.-
   H2O + NAD + cis-2-Methyl-5-isopropylhexa-2,5-dienal <=> NADH + 2 H+ + cis-2-Methyl-5-isopropylhexa-2,5-dienoic acid  (cytosol)
   Genes: 1217420_._6_._peg_._1514
Subsystem: Limonene and pinene degradation

1. S-ribosylhomocysteine lyase, EC 4.4.1.21
   S-Ribosylhomocysteine => Homocysteine + 4-5-dihydroxy-2-3-pentanedione  (cytosol)
   Genes: 1217420_._6_._peg_._472
Subsystem: S-adenosyl-L-methionine cycle I

1. ATP:D-fructose-6-phosphate 1-phosphotransferase, EC 2.7.1.11
   ATP + D-fructose-6-phosphate <=> ADP + H+ + D-fructose-1,6-bisphosphate  (cytosol)
   Genes: (1217420_._6_._peg_._1107 or 1217420_._6_._peg_._13 or 1217420_._6_._peg_._1863) or (1217420_._6_._peg_._358 or 1217420_._6_._peg_._359)
2. D-fructose-1,6-bisphosphate D-glyceraldehyde-3-phosphate-lyase (glycerone-phosphate-forming), EC 4.1.2.13
   D-fructose-1,6-bisphosphate <=> Glycerone-phosphate + Glyceraldehyde3-phosphate  (cytosol)
   Genes: 1217420_._6_._peg_._1700
Subsystem: Methane metabolism

1. acetyl-CoA:oxaloacetate C-acetyltransferase [(pro-S)-carboxymethyl-forming, ADP-phosphorylating], EC 2.3.3.8
   ATP + CoA + Citrate <=> ADP + Phosphate + Acetyl-CoA + Oxaloacetate  (cytosol)
   Genes: 1217420_._6_._peg_._136
2. (S)-malate hydro-lyase (fumarate-forming), EC 4.2.1.2
   L-Malate <=> H2O + Fumarate  (cytosol)
   Genes: 1217420_._6_._peg_._263
Subsystem: Citrate cycle (TCA cycle)

1. Spermidine:putrescine 4-aminobutyltransferase (propane-1,3-diamine-forming), EC 2.5.1.44, 2.5.1.45
   Putrescine + Spermidine <=> 1,3-Propanediamine + Homospermidine  (cytosol)
   Genes: 1217420_._6_._peg_._1587
Subsystem: homospermidine biosynthesis

1. diphosphate phosphohydrolase, EC 3.6.1.1
   H2O + PPi => 2 Phosphate + H+  (cytosol)
   Genes: 1217420_._6_._peg_._1216
Subsystem: (aminomethyl)phosphonate degradation

1. Putrescine:putrescine 4-aminobutyltransferase (ammonia-forming), EC 2.5.1.44
   2 Putrescine <=> NH3 + Homospermidine  (cytosol)
   Genes: 1217420_._6_._peg_._1587
Subsystem: Tropane, piperidine and pyridine alkaloid biosynthesis

1. N-Acetyl-beta-alanine amidohydrolase, EC 3.5.1.21
   H2O + N-Acetyl-beta-alanine <=> Acetate + beta-Alanine  (cytosol)
   Genes: 1217420_._6_._peg_._552
2. beta-alanyl-CoA ammonia-lyase (acryloyl-CoA-forming), EC 4.3.1.6
   beta-Alanyl-CoA <=> NH3 + Acrylyl-CoA  (cytosol)
   Genes: 1217420_._6_._peg_._1137
Subsystem: beta-Alanine metabolism

1. CTP:ethanolamine-phosphate cytidylyltransferase, EC 2.7.7.14
   CTP + Ciliatine <=> PPi + H+ + CMPciliatine  (cytosol)
   Genes: 1217420_._6_._peg_._1652
Subsystem: Phosphonate and phosphinate metabolism

1. ATP:shikimate 3-phosphotransferase, EC 2.7.1.71
   ATP + Shikimate <=> ADP + H+ + 3-phosphoshikimate  (cytosol)
   Genes: 1217420_._6_._peg_._1693
2. Shikimate:NADP+ 3-oxidoreductase, EC 1.1.1.25, 1.1.1.282
   NADP + Shikimate <=> NADPH + H+ + 3-Dehydroshikimate  (cytosol)
   Genes: 1217420_._6_._peg_._491
Subsystem: Phenylalanine, tyrosine and tryptophan biosynthesis

1. galactarate hydro-lyase (5-dehydro-4-deoxy-D-glucarate-forming), EC 4.2.1.42
   D-Mucic acid => H2O + 5-Dehydro-4-deoxy-D-glucarate  (cytosol)
   Genes: 1217420_._6_._peg_._158
2. rxn07493, EC 2.7.7.-, 2.7.7.69
   Phosphate + H+ + GDP-L-galactose <=> GDP + L-Galactose 1-phosphate  (cytosol)
   Genes: 1217420_._6_._peg_._1458
Subsystem: Ascorbate and aldarate metabolism

1. ATP:acetate phosphotransferase, EC 2.7.2.1, 2.7.2.15
   ATP + Acetate <=> ADP + Acetylphosphate  (cytosol)
   Genes: 1217420_._6_._peg_._962
2. acetyl-CoA:phosphate acetyltransferase, EC 2.3.1.8
   Phosphate + Acetyl-CoA <=> CoA + Acetylphosphate  (cytosol)
   Genes: 1217420_._6_._peg_._925
Subsystem: Taurine and hypotaurine metabolism

1. N-(D-1-carboxyethyl)-beta-alanine:NAD+ oxidoreductase (beta-alanine-forming), EC 1.5.1.26
   H2O + NAD + beta-Alanopine <=> NADH + Pyruvate + H+ + beta-Alanine  (cytosol)
   Genes: 1217420_._6_._peg_._1068
Subsystem: pyruvate fermentation to opines

1. acetaldehyde:NAD+ oxidoreductase (CoA-acetylating), EC 1.2.1.10
   NAD + CoA + Acetaldehyde <=> NADH + Acetyl-CoA + H+  (cytosol)
   Genes: 1217420_._6_._peg_._1182 or 1217420_._6_._peg_._1815
2. L-phenylalanine carboxy-lyase (phenylethylamine-forming), EC 4.1.1.28, 4.1.1.53
   L-Phenylalanine + H+ => CO2 + Phenethylamine  (cytosol)
   Genes: 1217420_._6_._peg_._802
Subsystem: Phenylalanine metabolism

1. Acetyl-CoA:acetyl-CoA C-acetyltransferase, EC 2.3.1.9
   2 Acetyl-CoA <=> CoA + Acetoacetyl-CoA  (cytosol)
   Genes: 1217420_._6_._peg_._1150 or 1217420_._6_._peg_._1150
2. primary_alcohol:NAD+ oxidoreductase, EC 1.1.1.1, 1.1.1.71
   NAD + 1-Alcohol <=> NADH + H+ + RCHO  (cytosol)
   Genes: 1217420_._6_._peg_._1182 or 1217420_._6_._peg_._1278 or 1217420_._6_._peg_._1815
Subsystem: Fatty Acid Degradation

1. L-Citrulline N5-carbamoyldihydrolase, EC 3.5.1.20
   H2O + 2 H+ + Citrulline <=> CO2 + NH3 + Ornithine  (cytosol)
   Genes: 1217420_._6_._peg_._1198
Subsystem: L-proline biosynthesis II (from arginine)

1. UDP-N-acetyl-D-mannosamine:N-acetyl-beta-D-glucosaminyldiphosphoundecaprenol beta-1,4-N-acetylmannosaminyltransferase, EC 2.4.1.187
   UDP-N-acetyl-D-mannosamine + Undecaprenyl diphospho N-acetyl-glucosamine <=> UDP + N-Acetyl-beta-D-mannosaminyl-1,4-N-acetyl-D- glucosaminyldiphosphoundecaprenol  (cytosol)
   Genes: 1217420_._6_._peg_._178 or 1217420_._6_._peg_._763
Subsystem: poly(ribitol phosphate) wall teichoic acid biosynthesis I (B. subtilis)

1. rxn07312, EC 2.1.1.41
   S-Adenosyl-L-methionine + Cycloartenol <=> S-Adenosyl-homocysteine + H+ + 24-Methylenecycloartanol  (cytosol)
   Genes: 1217420_._6_._peg_._1067
2. S-Adenosyl-L-methionine:zymosterol C-methyltransferase, EC 2.1.1.41
   S-Adenosyl-L-methionine + Zymosterol <=> S-Adenosyl-homocysteine + H+ + Fecosterol  (cytosol)
   Genes: 1217420_._6_._peg_._1067
Subsystem: Steroid biosynthesis

1. Sphingomyelin cholinephosphohydrolase, EC 3.1.4.12
   H2O + Sphingomyelin <=> H+ + Ceramide + Phosphocholine  (cytosol)
   Genes: 1217420_._6_._peg_._1097
Subsystem: Sphingolipid metabolism

1. sucrose:sucrose 1'-beta-D-fructosyltransferase, EC 2.4.1.99
   2 Sucrose <=> D-Glucose + 1F-beta-D-Fructosylsucrose  (cytosol)
   Genes: 1217420_._6_._peg_._642
Subsystem: fructan biosynthesis

1. glycerol transport in/out via diffusion reversible
   Glycerol [cytosol] <=> Glycerol [extracellular]
   Genes: 1217420_._6_._peg_._161 or 1217420_._6_._peg_._439
Subsystem: glycerol degradation I

1. ATP:3'-dephospho-CoA 5-triphosphoribosyltransferase, EC 2.4.2.52, 2.7.8.25
   ATP + Dephospho-CoA <=> Adenine + 2'-(5''-triphosphoribosyl)-3'-dephospho-CoA  (cytosol)
   Genes: 1217420_._6_._peg_._980
Subsystem: citrate lyase activation

1. rxn03762, EC 2.5.1.66
   L-Arginine + Glyceraldehyde3-phosphate <=> Phosphate + H+ + L-N2-(2-Carboxyethyl)arginine  (cytosol)
   Genes: 1217420_._6_._peg_._674
Subsystem: Clavulanic acid biosynthesis

1. Sedoheptulose 1,7-bisphosphate D-glyceraldehyde-3-phosphate-lyase, EC 4.1.2.-, 4.1.2.13
   Sedoheptulose 1,7-bisphosphate <=> Glycerone-phosphate + D-Erythrose4-phosphate  (cytosol)
   Genes: 1217420_._6_._peg_._1700
2. D-fructose-6-phosphate D-erythrose-4-phosphate-lyase (adding phosphate; acetyl-phosphate-forming), EC 4.1.2.22
   Phosphate + D-fructose-6-phosphate => H2O + Acetylphosphate + D-Erythrose4-phosphate  (cytosol)
   Genes: 1217420_._6_._peg_._831
Subsystem: Carbon fixation in photosynthetic organisms

1. acetyl-CoA:acetoacetyl-CoA C-acetyltransferase (thioester-hydrolysing, carboxymethyl-forming), EC 2.3.3.10, 4.1.3.5
   H2O + Acetyl-CoA + Acetoacetyl-CoA => CoA + H+ + HMG-CoA  (cytosol)
   Genes: 1217420_._6_._peg_._1152
Subsystem: Synthesis and degradation of ketone bodies

1. rxn07261, EC 2.7.8.1
   CMP + 2 H+ + Plasmenylethanolamine <=> CDPethanolamine + 1-Alkenyl-2-acylglycerol  (cytosol)
   Genes: 1217420_._6_._peg_._1019
2. CDPethanolamine:1-alkyl-2-acylglycerol ethanolaminephosphotransferase, EC 2.7.8.1
   CDPethanolamine + 1-Alkyl-2-acylglycerol <=> CMP + 2 H+ + 1-Alkyl-2-acylglycerophosphoethanolamine  (cytosol)
   Genes: 1217420_._6_._peg_._1019
Subsystem: Ether lipid metabolism

1. UDP galactose:undecaprenyl-phosphate galactose phosphotransferase, EC 2.7.8.6
   UDP-galactose + Undecaprenylphosphate <=> UMP + alpha-D-Galactosyl-diphosphoundecaprenol  (cytosol)
   Genes: 1217420_._6_._peg_._133 or 1217420_._6_._peg_._181
Subsystem: succinoglycan biosynthesis

1. rxn03921, EC 1.2.1.-
   H2O + NAD + 1-Hydroxy-2-naphthaldehyde <=> NADH + 2 H+ + 1-Hydroxy-2-naphthoate  (cytosol)
   Genes: 1217420_._6_._peg_._1514
2. 2-formylbenzoate:NAD+ oxidoreductase, EC 1.2.1.78
   H2O + NAD + o-Formylbenzoic acid <=> NADH + 2 H+ + Phthalate  (cytosol)
   Genes: 1217420_._6_._peg_._1514
Subsystem: Polycyclic aromatic hydrocarbon degradation

1. 6-Amino-2-oxohexanoate cyclation
   2-Oxo-6-aminocaproate => H2O + H+ + delta1-Piperideine-2-carboxylate  (cytosol)
2. N2-(D-1-carboxylethyl)-L-lysine:NADP+ oxidoreductase (L-lysine-forming), EC 1.5.1.16
   H2O + NADP + Lysopine <=> NADPH + Pyruvate + L-Lysine + H+  (cytosol)
   Genes: 1217420_._6_._peg_._1102
Subsystem: Lysine degradation

1. (R)-Acetoin racemase, EC 5.1.2.4
   ACTN <=> (S)-Acetoin  (cytosol)
   Genes: 1217420_._6_._peg_._827
Subsystem: Butanoate metabolism

1. Farnesyl diphosphate:Isopentenyl diphosphate farnesyl cistransferase, EC 2.5.1.-
   Isopentenyldiphosphate + Farnesyldiphosphate => PPi + H+ + trans,trans,cis-Geranylgeranyl diphosphate  (cytosol)
   Genes: 1217420_._6_._peg_._1507
Subsystem: rubber biosynthesis

1. nitrite:NADP+ oxidoreductase, EC 1.7.1.2, 1.7.1.3
   H2O + NADP + Nitrite <=> NADPH + H+ + Nitrate  (cytosol)
   Genes: 1217420_._6_._peg_._611
Subsystem: Nitrogen metabolism

1. dimethylallyl-diphosphate:leachianone-G 2''-dimethylallyltransferase, EC 2.5.1.71
   DMAPP + Leachianone G <=> PPi + H+ + Sophoraflavanone G  (cytosol)
   Genes: 1217420_._6_._peg_._1631
Subsystem: sophoraflavanone G biosynthesis

1. rxn11040, EC 1.1.1.343, 1.1.1.44
   NAD + 6-Phospho-D-gluconate <=> NADH + CO2 + D-Ribulose5-phosphate  (cytosol)
   Genes: 1217420_._6_._peg_._378
Subsystem: heterolactic fermentation

1. F(1)-ATPase, EC 3.6.3.14, 7.1.2.2
   ADP [cytosol] + Phosphate [cytosol] + 4 H+ [extracellular] <=> H2O [cytosol] + ATP [cytosol] + 3 H+ [cytosol]
   Genes: 1217420_._6_._peg_._984 and 1217420_._6_._peg_._985 and 1217420_._6_._peg_._986 and 1217420_._6_._peg_._987 and 1217420_._6_._peg_._988
Subsystem: ATP biosynthesis

1. alanine racemase, EC 5.1.1.1
   L-Alanine <=> D-Alanine  (cytosol)
   Genes: 1217420_._6_._peg_._679 or 1217420_._6_._peg_._218
2. D-AlanineD-Alanine ligase (ADP-forming), EC 6.3.2.4
   ATP + 2 D-Alanine => ADP + Phosphate + H+ + Ala-Ala  (cytosol)
Subsystem: D-Alanine metabolism

1. CTP:3-deoxy-D-manno-octulosonate cytidylyltransferase, EC 2.7.7.38
   CTP + KDO => PPi + H+ + CMP-KDO  (cytosol)
   Genes: 1217420_._6_._peg_._1506
Subsystem: Lipopolysaccharide biosynthesis

1. D-lactate dehydrogenase, EC 1.1.-.-, 1.1.2.4, 1.1.5.-
   D-Lactate + Ubiquinone-8 => Pyruvate + Ubiquinol-8  (cytosol)
   Genes: 1217420_._6_._peg_._1066 or 1217420_._6_._peg_._1231 or 1217420_._6_._peg_._193 or 1217420_._6_._peg_._468
Subsystem: superpathway of methylglyoxal degradation

1. 2'-hydroxybiphenyl-2-sulfinate sulfohydrolase, EC 3.13.1.3
   H2O + 2'-Hydroxybiphenyl-2-sulfinate <=> Sulfite + 2-Biphenylol  (cytosol)
   Genes: 1217420_._6_._peg_._543
Subsystem: dibenzothiophene desulfurization

1. violaxanthin-neoxanthin isomerase (epoxide-opening), EC 5.3.99.9
   Violaxanthin <=> Neoxanthin  (cytosol)
   Genes: 1217420_._6_._peg_._109 or 1217420_._6_._peg_._110 or 1217420_._6_._peg_._1838 or 1217420_._6_._peg_._584
2. violaxanthin-neoxanthin isomerase (epoxide-opening), EC 5.3.99.9
   9'-cis-Neoxanthin <=> 9-cis-Violaxanthin  (cytosol)
   Genes: 1217420_._6_._peg_._109 or 1217420_._6_._peg_._110 or 1217420_._6_._peg_._1838 or 1217420_._6_._peg_._584
Subsystem: Carotenoid biosynthesis

1. (Z)-phenylacetaldehyde-oxime hydro-lyase, EC 4.99.1.7
   (Z)-Phenylacetaldehyde oxime <=> H2O + Benzyl cyanide  (cytosol)
   Genes: 1217420_._6_._peg_._679
Subsystem: Cyanoamino acid metabolism

1. Trichloroethanol:NAD+ oxidoreductase, EC 1.1.1.1
   NADH + H+ + Chloral hydrate <=> H2O + NAD + Trichloroethanol  (cytosol)
   Genes: 1217420_._6_._peg_._1182 or 1217420_._6_._peg_._1278 or 1217420_._6_._peg_._1815
Subsystem: Metabolism of xenobiotics by cytochrome P450

1. ATP:glycerol 3-phosphotransferase, EC 2.7.1.30
   ATP + Glycerol <=> ADP + H+ + Glycerol-3-phosphate  (cytosol)
   Genes: 1217420_._6_._peg_._279
2. Glycerol:NAD+ oxidoreductase, EC 1.1.1.-, 1.1.1.1, 1.1.1.21
   NAD + Glycerol <=> NADH + H+ + D-Glyceraldehyde  (cytosol)
   Genes: 1217420_._6_._peg_._1182 or 1217420_._6_._peg_._1278 or 1217420_._6_._peg_._1815
Subsystem: Glycerolipid metabolism

1. CMP-N-acetylneuraminate:alpha-N-acetylneuraminyl-2,3-beta-D-galactoside alpha-2,8-N-acetylneuraminyltransferase, EC 2.4.99.8
   CMP-N-acetylneuraminate + GM3 <=> CMP + H+ + GD3  (cytosol)
   Genes: 1217420_._6_._peg_._1574
Subsystem: Glycosphingolipid biosynthesis - ganglio series

1. S-methylmethionine homocysteine transmethylase, EC 2.1.1.10
   Homocysteine + S-Methyl-L-methionine <=> 2 L-Methionine + H+  (cytosol)
   Genes: 1217420_._6_._peg_._635
Subsystem: L-methionine salvage from L-homocysteine

1. rxn02604, EC 3.2.1.119
   Mandelonitrile + Vicianose <=> H2O + (R)-Vicianin  (cytosol)
   Genes: 1217420_._6_._peg_._1899 or 1217420_._6_._peg_._50
Subsystem: vicianin bioactivation

1. rxn04658, EC 1.2.1.-
   NADPH + H+ + N2-Acetyl-L-aminoadipyl-delta-phosphate => NADP + Phosphate + N2-Acetyl-L-aminoadipate semialdehyde  (cytosol)
   Genes: 1217420_._6_._peg_._1514
Subsystem: L-lysine biosynthesis V

1. 5-fluorouridine monophosphate:diphosphate phospho-alpha-D-ribosyl-transferase, EC 2.4.2.10
   PRPP + 5-FU <=> PPi + 5-Fluorouridine monophosphate  (cytosol)
   Genes: 1217420_._6_._peg_._1598
2. 5'-deoxy-5-fluorocytidine aminohydrolase, EC 3.5.4.5
   H2O + H+ + 5'-Deoxy-5-fluorocytidine <=> NH3 + Doxifluridine  (cytosol)
   Genes: 1217420_._6_._peg_._1577
Subsystem: Drug metabolism - other enzymes

1. methyloxaloacetate carboxy-lyase (2-oxobutanoate-forming), EC 4.1.1.3
   CO2 + 2-Oxobutyrate <=> H+ + Methyloxaloacetate  (cytosol)
   Genes: 1217420_._6_._peg_._1219
Subsystem: C5-Branched dibasic acid metabolism

1. ATP:Sedoheptulose 7-phosphate 1-phosphotransferase, EC 2.7.1.11
   ATP + Sedoheptulose7-phosphate <=> ADP + H+ + Sedoheptulose 1,7-bisphosphate  (cytosol)
   Genes: (1217420_._6_._peg_._1107 or 1217420_._6_._peg_._13 or 1217420_._6_._peg_._1863) or (1217420_._6_._peg_._358 or 1217420_._6_._peg_._359)
Subsystem: sedoheptulose bisphosphate bypass

1. D-glucose-6-phosphate:NADP+ 1-oxidoreductase, EC 1.1.1.363, 1.1.1.49
   NADP + D-glucose-6-phosphate <=> NADPH + H+ + 6-phospho-D-glucono-1-5-lactone  (cytosol)
   Genes: 1217420_._6_._peg_._1742
Subsystem: pentose phosphate pathway (oxidative branch) I

1. 4-oxalocrotonate tautomerase, EC 5.3.2.-, 5.3.2.6
   2-Hydroxymuconate => 4-Oxalocrotonate  (cytosol)
   Genes: 1217420_._6_._peg_._423
2. 4-hydroxybenzoate,NADPH:oxygen oxidoreductase (1-hydroxylating, decarboxylating), EC 1.14.13.64
   H2O + NADP + CO2 + Quinol => NADPH + O2 + 2 H+ + 4-Hydroxybenzoate  (cytosol)
Subsystem: Benzoate degradation

1. S-adenosyl-L-methionine:S-adenosyl-L-methionine 3-amino-3-carboxypropyltransferase, EC 2.5.1.43
   3 S-Adenosyl-L-methionine <=> 4 H+ + 3 5-Methylthioadenosine + Nicotianamine  (cytosol)
   Genes: 1217420_._6_._peg_._1620
Subsystem: 2'-deoxymugineic acid phytosiderophore biosynthesis

1. S-adenosyl-L-methionine:N,N-dimethylglycine N-methyltransferase, EC 2.1.1.-, 2.1.1.157, 2.1.1.161
   S-Adenosyl-homocysteine + H+ + BET => S-Adenosyl-L-methionine + Dimethylglycine  (cytosol)
2. S-adenosyl-L-methionine:sarcosine N-methyltransferase, EC 2.1.1.-, 2.1.1.156, 2.1.1.157
   S-Adenosyl-homocysteine + H+ + Dimethylglycine => S-Adenosyl-L-methionine + Sarcosine  (cytosol)
Subsystem: glycine betaine biosynthesis IV (from glycine)

1. (S)-3-methyl-2-oxopentanoate:NAD+ 2-oxidoreductase (CoA-methylbutanoylating), EC 1.2.1.-, 1.2.1.25
   NAD + CoA + 3MOP => NADH + CO2 + 2-Methylbutyryl-CoA  (cytosol)
Subsystem: L-isoleucine degradation I

1. UDP-N-acetyl-D-glucosamine:undecaprenyl-phosphate N-acetyl-D-glucosamine phosphotransferase, EC 2.7.8.33
   UDP-N-acetylglucosamine + Undecaprenylphosphate => UMP + Undecaprenyl diphospho N-acetyl-glucosamine  (cytosol)
Subsystem: enterobacterial common antigen biosynthesis

1. 4-methyl-2-oxopentanoate:NAD+ oxidoreductase (CoA-mehtylpropanoylating), EC 1.2.1.25
   NAD + CoA + 4MOP => NADH + CO2 + Isovaleryl-CoA  (cytosol)
Subsystem: L-leucine degradation I

1. 1,4-dihydroxy-2-naphthoate octaprenyltransferase, EC 2.5.1.74
   1-4-Dihydroxy-2-naphthoate + Farnesylfarnesylgeraniol => CO2 + PPi + 2-Demethylmenaquinol 8  (cytosol)
Subsystem: superpathway of chorismate metabolism